Cardiolipin Biosynthesis CL(16:0/18:2(9Z,11Z)/i-19:0/i-19:0) (SMP0280810)

Organism: Mus musculus
Category: Metabolite Pathway / Metabolic

Summary
Cardiolipin (CL) is an important component of the inner mitochondrial membrane where it constitutes about 20% of the total lipid composition. It is essential for the optimal function of numerous enzymes that are involved in mitochondrial energy metabolism (Wikipedia). Cardiolipin biosynthesis occurs mainly in the mitochondria, but there also exists an alternative synthesis route for CDP-diacylglycerol that takes place in the endoplasmic reticulum. This second route may supplement this pathway. All membrane-localized enzymes are coloured dark green in the image. First, dihydroxyacetone phosphate (or glycerone phosphate) from glycolysis is used by the cytosolic enzyme glycerol-3-phosphate dehydrogenase [NAD(+)] to synthesize sn-glycerol 3-phosphate. Second, the mitochondrial outer membrane enzyme glycerol-3-phosphate acyltransferase esterifies an acyl-group to the sn-1 position of sn-glycerol 3-phosphate to form 1-acyl-sn-glycerol 3-phosphate (lysophosphatidic acid or LPA). Third, the enzyme 1-acyl-sn-glycerol-3-phosphate acyltransferase converts LPA into phosphatidic acid (PA or 1,2-diacyl-sn-glycerol 3-phosphate) by esterifying an acyl-group to the sn-2 position of the glycerol backbone. PA is then transferred to the inner mitochondrial membrane to continue cardiolipin synthesis. Fourth, magnesium-dependent phosphatidate cytidylyltransferase catalyzes the conversion of PA into CDP-diacylglycerol. Fifth, CDP-diacylglycerol--glycerol-3-phosphate 3-phosphatidyltransferase synthesizes phosphatidylglycerophosphate (PGP). Sixth, phosphatidylglycerophosphatase and protein-tyrosine phosphatase dephosphorylates PGP to form phosphatidylglycerol (PG). Last, cardiolipin synthase catalyzes the synthesis of cardiolipin by transferring a phosphatidyl group from a second CDP-diacylglycerol to PG. It requires a divalent metal cation cofactor.

References
PMID 3027100, PMID 3755721, PMID 3015943, PMID 1721057, PMID 16682971, PMID 16141072